Lysine biosynthesis in Vibrio cholerae serotype O1 (strain M66-2)
Subsystem of Path2Models BMID000000141314, a genome-scale metabolic model of Vibrio cholerae serotype O1 (strain M66-2). It holds 16 reactions and 31 genes.
The model assigns no subsystems; reactions are grouped by the KEGG pathway of their KEGG reaction, so a group may be only a fragment of its pathway. Arrows are two-way because the pipeline did not curate directions.

- ATP + L-aspartate(1-) <=> 4-phosphonato-L-aspartic acid(2-) + ADP in the intracellular. ATP:L-aspartate 4-phosphotransferase (EC 2.7.2.4), encoded by VCM66_0376 or VCM66_0505 or VCM66_2287 or VCM66_2604 or VCM66_A0781 or MetaCyc_GJAW_3549_MONOMER or MetaCyc_GJAW_412_MONOMER or MetaCyc_GJAW_550_MONOMER or MetaCyc_GJAW_2368_MONOMER or MetaCyc_GJAW_2689_MONOMER.
- H(+) + 4-phosphonato-L-aspartic acid(2-) + NADPH <=> L-aspartate 4-semialdehyde + NADP(+) + phosphate in the intracellular. L-Aspartate-4-semialdehyde:NADP+ oxidoreductase (phosphorylating) (EC 1.2.1.11), encoded by VCM66_1960 or VCM66_2030 or MetaCyc_GJAW_2023_MONOMER or MetaCyc_GJAW_2095_MONOMER.
- H(+) + NADH(2-) + L-aspartate 4-semialdehyde <=> L-homoserine zwitterion + NAD(+) in the intracellular. L-Homoserine:NAD+ oxidoreductase (EC 1.1.1.3), encoded by VCM66_2287 or VCM66_2604.
- H(+) + L-aspartate 4-semialdehyde + NADPH <=> L-homoserine zwitterion + NADP(+) in the intracellular. L-homoserine:NADP+ oxidoreductase (EC 1.1.1.3), encoded by VCM66_2287 or VCM66_2604 or MetaCyc_GJAW_2689_MONOMER.
- H(+) + NADPH + (S)-2,3-dihydrodipicolinate <=> (S)-2,3,4,5-tetrahydrodipicolinate(2-) + NADP(+) in the intracellular. 2,3,4,5-Tetrahydrodipicolinate:NADP+ oxidoreductase (EC 1.3.1.26), encoded by VCM66_2314.
- H(+) + NADH(2-) + (S)-2,3-dihydrodipicolinate <=> (S)-2,3,4,5-tetrahydrodipicolinate(2-) + NAD(+) in the intracellular. 2,3,4,5-Tetrahydrodipicolinate:NAD+ oxidoreductase (EC 1.3.1.26), encoded by VCM66_2314.
- H2O + (S)-2,3,4,5-tetrahydrodipicolinate(2-) + succinyl-CoA(5-) <=> CoA + L-2-succinylamino-6-oxoheptanedioate(3-) in the intracellular. Succinyl-CoA:2,3,4,5-tetrahydropyridine-2,6-dicarboxylate N-succinyltransferase (EC 2.3.1.117), encoded by VCM66_2252.
- L-2-succinylamino-6-oxoheptanedioate(3-) + L-glutamate <=> N-(3-carboxylatopropionyl)-LL-2,6-diaminopimelate(2-) + 2-oxoglutarate in the intracellular. N-Succinyl-L-2,6-diaminoheptanedioate:2-oxoglutarate amino-transferase (EC 2.6.1.17), encoded by VCM66_2538 or MetaCyc_GJAW_2623_MONOMER.
- succinate(2-) + (2S,6S)-2,6-diaminopimelic acid dizwitterion <=> N-(3-carboxylatopropionyl)-LL-2,6-diaminopimelate(2-) + H2O in the intracellular. N-Succinyl-LL-2,6-diaminoheptanedioate amidohydrolase (EC 3.5.1.18), encoded by VCM66_2075 or MetaCyc_GJAW_2140_MONOMER.
- H(+) + H2O + (S)-2,3,4,5-tetrahydrodipicolinate(2-) <=> (S)-2-amino-6-oxopimelate in the intracellular. R04336 (EC 3.5.99.-), no gene assigned.
- pyruvate + L-aspartate 4-semialdehyde <=> H(+) + H2O + (4S)-4-hydroxy-2,3,4,5-tetrahydro-(2S)-dipicolinate in the intracellular. L-aspartate-4-semialdehyde hydro-lyase [adding pyruvate and cyclizing; (2S,4S)-4-hydroxy-2,3,4,5-tetrahydrodipicolinate-forming] (EC 4.3.3.-, 4.3.3.7), encoded by VCM66_2080 or MetaCyc_GJAW_2145_MONOMER.
- H(+) + UDP-N-acetylmuramoyl-L-alanyl-D-glutamyl-6-carboxy-L-lysyl-D-alanyl-D-alanine + ADP + phosphate <=> UDP-N-acetylmuramoyl-L-alanyl-D-gamma-glutamyl-meso-2,6-diaminoheptanedioate(4-) + ATP + D-alanyl-D-alanine in the intracellular. UDP-N-acetylmuramoyl-L-alanyl-D-glutamyl-meso-2,6-diaminoheptanedioate:D-alanyl-D-alanine ligase(ADP-forming) (EC 6.3.2.10, 6.3.2.15), encoded by VCM66_2328 or MetaCyc_GJAW_2409_MONOMER.
- H(+) + UDP-N-acetylmuramoyl-L-alanyl-D-gamma-glutamyl-meso-2,6-diaminoheptanedioate(4-) + ADP + phosphate <=> ATP + meso-2,6-diaminopimelic acid dizwitterion + UDP-N-acetylmuramoyl-L-alanyl-D-glutamate(4-) in the intracellular. UDP-N-acetylmuramoyl-L-alanyl-D-glutamate:(L)-meso-2,6-diaminoheptanedioate gamma-ligase (ADP-forming) (EC 6.3.2.13), encoded by VCM66_2329 or MetaCyc_GJAW_2410_MONOMER.
- (2S,6S)-2,6-diaminopimelic acid dizwitterion <=> meso-2,6-diaminopimelic acid dizwitterion in the intracellular. LL-2,6-Diaminoheptanedioate 2-epimerase (EC 5.1.1.7), encoded by VCM66_0126 or MetaCyc_GJAW_131_MONOMER.
- H(+) + meso-2,6-diaminopimelic acid dizwitterion <=> CO(2) + L-lysinium(1+) in the intracellular. meso-2,6-diaminoheptanedioate carboxy-lyase (L-lysine-forming) (EC 4.1.1.20), encoded by VCM66_0125 or MetaCyc_GJAW_130_MONOMER.
- H2O + but-1-ene-1,2,4-tricarboxylate <=> (2R)-homocitrate in the intracellular. 2-Hydroxybutane-1,2,4-tricarboxylate hydro-lyase (EC 4.2.1.114, 4.2.1.36, 4.2.1.79), encoded by VCM66_1293.